Pathway: Protein export - Klebsiella pneumoniae JM45
KEGG pathway kpj03060
Organism: Klebsiella pneumoniae JM45 (Prokaryotes > Bacteria > Enterobacteria > Klebsiella)
Projected from a reference pathway through KEGG orthologs, so not all of it need apply to this organism.
Class: Genetic Information Processing > Folding, sorting and degradation

Genes
* N559_0454: preprotein translocase subunit SecY [K03076]
* N559_4939: preprotein translocase subunit SecE [K03073]
* N559_0582: preprotein translocase subunit SecG [K03075]
* N559_4050: preprotein translocase subunit SecD [K03072]
* N559_4049: preprotein translocase subunit SecF [K03074]
* N559_4051: preprotein translocase subunit YajC [K03210]
* N559_0033: putative inner membrane protein translocase component YidC [K03217]
* N559_4327: preprotein translocase subunit SecA [K03070; EC 7.4.2.8]
* N559_0195: preprotein translocase subunit SecB [K03071]
* N559_4328: SecA regulator SecM [K13301]
* N559_1321: fifty-four-like protein [K03106; EC 3.6.5.4]
* N559_0324: signal recognition particle-docking protein FtsY [K03110]
* N559_5274: arsenical pump-driving ATPase (arsenite-translocating ATPase) [K01551; EC 7.3.2.7, 7.3.-.-]
* N559_5278: arsenite-activated ATPase [K01551; EC 7.3.2.7, 7.3.-.-]
* N559_4957: twin arginine translocase protein [K03116]
* N559_4956: sec-independent protein translocase TatB [K03117]
* N559_4955: twin-arginine protein translocation system subunit TatC [K03118]
* N559_3663: twin arginine translocase protein E [K03425]
* N559_1360: signal peptidase I [K03100; EC 3.4.21.89]
* N559_4411: lipoprotein signal peptidase [K03101; EC 3.4.23.36]
